Glycerolipid metabolism in an organism or community that the file does not name
Subsystem of . (ModelSEED/MicrobiomeNotebooks), a genome-scale metabolic model of an organism or community that the file does not name. It holds 3 reactions and 8 genes.
The model file names no subsystems; reactions are grouped by the subsystem or pathway that their identifiers have in BiGG, VMH, KEGG or MetaCyc, so a group may be only a fragment of its pathway.

1. ATP:glycerol 3-phosphotransferase (rxn00615_c0), EC 2.7.1.30
   ATP + Glycerol -> ADP + H+ + Glycerol-3-phosphate  (cytosol)
   Genes: OLPOLE_05835

2. Glycerol:NAD+ oxidoreductase (rxn00763_c0), EC 1.1.1.-, 1.1.1.1, 1.1.1.21
   NAD + Glycerol <-> NADH + H+ + D-Glyceraldehyde  (cytosol)
   Genes: OLPOLE_03190 or OLPOLE_03725 or OLPOLE_04035 or OLPOLE_04040 or OLPOLE_06015 or OLPOLE_11885

3. D-Glyceraldehyde:NAD+ oxidoreductase (rxn01286_c0), EC 1.2.1.3
   H2O + NAD + D-Glyceraldehyde -> NADH + 2 H+ + Glycerate  (cytosol)
   Genes: OLPOLE_09965